De Novo Triacylglycerol Biosynthesis TG(18:0/18:4(6Z,9Z,12Z,15Z)/20:3(8Z,11Z,14Z)) (SMP0032956, PW033858)

Organism: Homo sapiens
Category: Metabolic

Description
A triglyceride (TG, triacylglycerol, TAG, or triacylglyceride) is an ester derived from glycerol and three fatty acids. Triglycerides are the main constituents of body fat in humans and other animals, as well as vegetable fat. They are also present in the blood to enable the bidirectional transference of adipose fat and blood glucose from the liver, and are a major component of human skin oils. (Wikipedia) De novo biosynthesis of triglycerides is also known as the phosphatidic acid pathway, and it is mainly associated with the liver and adipose tissue. All membrane-localized enzymes are coloured dark green in the image. First, dihydroxyacetone phosphate (or glycerone phosphate) from glycolysis is used by the cytosolic enzyme glycerol-3-phosphate dehydrogenase [NAD(+)] to synthesize sn-glycerol 3-phosphate. Second, the mitochondrial outer membrane enzyme glycerol-3-phosphate acyltransferase esterifies an acyl-group to the sn-1 position of sn-glycerol 3-phosphate to form 1-acyl-sn-glycerol 3-phosphate (lysophosphatidic acid or LPA). The next three steps are localized to the endoplasmic reticulum membrane. The enzyme 1-acyl-sn-glycerol-3-phosphate acyltransferase converts LPA into phosphatidic acid (1,2-diacyl-sn-glycerol 3-phosphate) by esterifying an acyl-group to the sn-2 position of the glycerol backbone. Next, magnesium-dependent phosphatidate phosphatase catalyzes the conversion of phosphatidic acid into diacylglycerol. Last, the enzyme diacylglycerol O-acyltransferase synthesizes triacylglycerol from diacylglycerol and a fatty acyl-CoA.

Proteins
Glycerol-3-phosphate acyltransferase 1, mitochondrial (GPAM, Q9HCL2); Glycerol-3-phosphate dehydrogenase [NAD(+)], cytoplasmic (GPD1, P21695); 1-acyl-sn-glycerol-3-phosphate acyltransferase alpha (AGPAT1, Q99943); Diacylglycerol O-acyltransferase 1 (DGAT1, O75907); Phosphatidate phosphatase LPIN1 (LPIN1, Q14693)

Metabolites
Coenzyme A; DG(18:0/18:4(6Z,9Z,12Z,15Z)/0:0); Dihomo-gamma-Linolenoyl-CoA; Dihydroxyacetone phosphate; Glycerol 3-phosphate; Hydrogen Ion; LPA(18:0/0:0); NAD; NADH; PA(18:0/18:4(6Z,9Z,12Z,15Z)); Phosphate; Stearidonoyl-CoA; Stearoyl-CoA; TG(18:0/18:4(6Z,9Z,12Z,15Z)/20:3(8Z,11Z,14Z)); Water

Reactions
1. NADH + Dihydroxyacetone phosphate + Hydrogen Ion => NAD + Glycerol 3-phosphate; catalyst: Glycerol-3-phosphate dehydrogenase [NAD(+)], cytoplasmic (GPD1)
2. Stearoyl-CoA + Glycerol 3-phosphate => Coenzyme A + LPA(18:0/0:0); catalyst: Glycerol-3-phosphate acyltransferase 1, mitochondrial (GPAM)
3. LPA(18:0/0:0) + Stearidonoyl-CoA => Coenzyme A + PA(18:0/18:4(6Z,9Z,12Z,15Z)); catalyst: 1-acyl-sn-glycerol-3-phosphate acyltransferase alpha (AGPAT1)
4. Water + PA(18:0/18:4(6Z,9Z,12Z,15Z)) => DG(18:0/18:4(6Z,9Z,12Z,15Z)/0:0) + Phosphate; catalyst: Phosphatidate phosphatase LPIN1 (LPIN1)
5. Dihomo-gamma-Linolenoyl-CoA + DG(18:0/18:4(6Z,9Z,12Z,15Z)/0:0) => Coenzyme A + TG(18:0/18:4(6Z,9Z,12Z,15Z)/20:3(8Z,11Z,14Z)); catalyst: Diacylglycerol O-acyltransferase 1 (DGAT1)

Linked pathways
Glycolysis via Dihydroxyacetone phosphate

References
PMID 18238778, PMID 21873652, PMID 16214399, PMID 8944226, PMID 24549054, PMID 7772607, PMID 14702039, PMID 17974005